SRR9220787.asm1 (Gibbons-Lab/2021_microbiome_course_data): Transport, Inner Membrane (part 1 of 3)
Organism: an organism or community that the file does not name
406 reactions and 334 genes.
The model file names no subsystems; reactions are grouped by the subsystem or pathway that their identifiers have in BiGG, VMH, KEGG or MetaCyc, so a group may be only a fragment of its pathway.

1. 1,2 diacylglycerol transport via flipping (periplasm to cytoplasm, n-C14:0) (12DGR140tipp)
   1,2-Diacyl-sn-glycerol (ditetradecanoyl, n-C14:0) [periplasm] → 1,2-Diacyl-sn-glycerol (ditetradecanoyl, n-C14:0) [cytosol]

2. 1,2 diacylglycerol transport via flipping (periplasm to cytoplasm, n-C16:0) (12DGR160tipp)
   1,2-Diacyl-sn-glycerol (dihexadecanoyl, n-C16:0) [periplasm] → 1,2-Diacyl-sn-glycerol (dihexadecanoyl, n-C16:0) [cytosol]

3. 1,2 diacylglycerol transport via flipping (periplasm to cytoplasm, n-C18:0) (12DGR180tipp)
   1,2-Diacyl-sn-glycerol (dioctadecanoyl, n-C18:0) [periplasm] → 1,2-Diacyl-sn-glycerol (dioctadecanoyl, n-C18:0) [cytosol]

4. 1,2 diacylglycerol transport via flipping (periplasm to cytoplasm, n-C18:1) (12DGR181tipp)
   1,2-Diacyl-sn-glycerol (dioctadec-11-enoyl, n-C18:1) [periplasm] → 1,2-Diacyl-sn-glycerol (dioctadec-11-enoyl, n-C18:1) [cytosol]

5. (R)-Propane-1,2-diol facilitated transport (periplasm) (12PPDRtpp)
   (R)-Propane-1,2-diol [periplasm] ⇌ (R)-Propane-1,2-diol [cytosol]
   Genes: k141_30_12

6. (S)-Propane-1,2-diol facilitated transport (periplasm) (12PPDStpp)
   (S)-Propane-1,2-diol [periplasm] ⇌ (S)-Propane-1,2-diol [cytosol]
   Genes: k141_30_12

7. 1,4-alpha-D-glucan transport via ABC system (periplasm) (14GLUCANabcpp)
   1,4-alpha-D-glucan [periplasm] + ATP [cytosol] + H2O [cytosol] → 1,4-alpha-D-glucan [cytosol] + ADP [cytosol] + H+ [cytosol] + Phosphate [cytosol]
   Genes: k141_121_103 and k141_121_104 and k141_121_105 and k141_121_106

8. 2,3-diaminopropionate transport in via proton symport (23DAPPAt2pp)
   2,3-diaminopropionate [periplasm] + H+ [periplasm] → 2,3-diaminopropionate [cytosol] + H+ [cytosol]

9. 2 5 diketo D gluconate transport via proton symport  reversible  periplasm (25DKGLCNt2rpp)
   2,5-diketo-D-gluconate [periplasm] + H+ [periplasm] → 2,5-diketo-D-gluconate [cytosol] + H+ [cytosol]

10. 2-Acyl-sn-glycero-3-phosphatidate (n-C12:0) transporter via facilitated diffusion (periplasm) (2AGPA120tipp)
   2-dodecanoyl-sn-glycerol 3-phosphate [periplasm] → 2-dodecanoyl-sn-glycerol 3-phosphate [cytosol]
   Genes: k141_43_175

11. 2-Acyl-sn-glycero-3-phosphatidate (n-C14:1) transporter via facilitated diffusion (periplasm) (2AGPA141tipp)
   2-tetradec-7-enoyl-sn-glycerol 3-phosphate [periplasm] → 2-tetradec-7-enoyl-sn-glycerol 3-phosphate [cytosol]
   Genes: k141_43_175

12. 2-Acyl-sn-glycero-3-phosphatidate (n-C16:1) transporter via facilitated diffusion (periplasm) (2AGPA161tipp)
   2-hexadec-9-enoyl-sn-glycerol 3-phosphate [periplasm] → 2-hexadec-9-enoyl-sn-glycerol 3-phosphate [cytosol]
   Genes: k141_43_175

13. 2-Acyl-sn-glycero-3-phosphoethanolamine (n-C12:0) transporter via facilitated diffusion (periplasm) (2AGPE120tipp)
   2-Acyl-sn-glycero-3-phosphoethanolamine (n-C12:0) [periplasm] → 2-Acyl-sn-glycero-3-phosphoethanolamine (n-C12:0) [cytosol]
   Genes: k141_43_175

14. 2-Acyl-sn-glycero-3-phosphoethanolamine (n-C14:0) transporter via facilitated diffusion (periplasm) (2AGPE140tipp)
   2-Acyl-sn-glycero-3-phosphoethanolamine (n-C14:0) [periplasm] → 2-Acyl-sn-glycero-3-phosphoethanolamine (n-C14:0) [cytosol]
   Genes: k141_43_175

15. 2-Acyl-sn-glycero-3-phosphoethanolamine (n-C14:1) transporter via facilitated diffusion (periplasm) (2AGPE141tipp)
   2-Acyl-sn-glycero-3-phosphoethanolamine (n-C14:1) [periplasm] → 2-Acyl-sn-glycero-3-phosphoethanolamine (n-C14:1) [cytosol]
   Genes: k141_43_175

16. 2-Acyl-sn-glycero-3-phosphoethanolamine (n-C16:0) transporter via facilitated diffusion (periplasm) (2AGPE160tipp)
   2-Acyl-sn-glycero-3-phosphoethanolamine (n-C16:0) [periplasm] → 2-Acyl-sn-glycero-3-phosphoethanolamine (n-C16:0) [cytosol]
   Genes: k141_43_175

17. 2-Acyl-sn-glycero-3-phosphoethanolamine (n-C16:1) transporter via facilitated diffusion (periplasm) (2AGPE161tipp)
   2-Acyl-sn-glycero-3-phosphoethanolamine (n-C16:1) [periplasm] → 2-Acyl-sn-glycero-3-phosphoethanolamine (n-C16:1) [cytosol]
   Genes: k141_43_175

18. 2-Acyl-sn-glycero-3-phosphoethanolamine (n-C18:0) transporter via facilitated diffusion (periplasm) (2AGPE180tipp)
   2-Acyl-sn-glycero-3-phosphoethanolamine (n-C18:0) [periplasm] → 2-Acyl-sn-glycero-3-phosphoethanolamine (n-C18:0) [cytosol]
   Genes: k141_43_175

19. 2-Acyl-sn-glycero-3-phosphoethanolamine (n-C18:1) transporter via facilitated diffusion (periplasm) (2AGPE181tipp)
   2-Acyl-sn-glycero-3-phosphoethanolamine (n-C18:1) [periplasm] → 2-Acyl-sn-glycero-3-phosphoethanolamine (n-C18:1) [cytosol]
   Genes: k141_43_175

20. 2-Acyl-sn-glycero-3-phosphoglycerol (n-C12:0) transporter via facilitated diffusion (periplasm) (2AGPG120tipp)
   2-Acyl-sn-glycero-3-phosphoglycerol (n-C12:0) [periplasm] → 2-Acyl-sn-glycero-3-phosphoglycerol (n-C12:0) [cytosol]
   Genes: k141_43_175

21. 2-Acyl-sn-glycero-3-phosphoglycerol (n-C14:0) transporter via facilitated diffusion (periplasm) (2AGPG140tipp)
   2-Acyl-sn-glycero-3-phosphoglycerol (n-C14:0) [periplasm] → 2-Acyl-sn-glycero-3-phosphoglycerol (n-C14:0) [cytosol]
   Genes: k141_43_175

22. 2-Acyl-sn-glycero-3-phosphoglycerol (n-C14:1) transporter via facilitated diffusion (periplasm) (2AGPG141tipp)
   2-Acyl-sn-glycero-3-phosphoglycerol (n-C14:1) [periplasm] → 2-Acyl-sn-glycero-3-phosphoglycerol (n-C14:1) [cytosol]
   Genes: k141_43_175

23. 2-Acyl-sn-glycero-3-phosphoglycerol (n-C16:0) transporter via facilitated diffusion (periplasm) (2AGPG160tipp)
   2-Acyl-sn-glycero-3-phosphoglycerol (n-C16:0) [periplasm] → 2-Acyl-sn-glycero-3-phosphoglycerol (n-C16:0) [cytosol]
   Genes: k141_43_175

24. 2-Acyl-sn-glycero-3-phosphoglycerol (n-C16:1) transporter via facilitated diffusion (periplasm) (2AGPG161tipp)
   2-Acyl-sn-glycero-3-phosphoglycerol (n-C16:1) [periplasm] → 2-Acyl-sn-glycero-3-phosphoglycerol (n-C16:1) [cytosol]
   Genes: k141_43_175

25. 2-Acyl-sn-glycero-3-phosphoglycerol (n-C18:0) transporter via facilitated diffusion (periplasm) (2AGPG180tipp)
   2-Acyl-sn-glycero-3-phosphoglycerol (n-C18:0) [periplasm] → 2-Acyl-sn-glycero-3-phosphoglycerol (n-C18:0) [cytosol]
   Genes: k141_43_175

26. 2-Acyl-sn-glycero-3-phosphoglycerol (n-C18:1) transporter via facilitated diffusion (periplasm) (2AGPG181tipp)
   2-Acyl-sn-glycero-3-phosphoglycerol (n-C18:1) [periplasm] → 2-Acyl-sn-glycero-3-phosphoglycerol (n-C18:1) [cytosol]
   Genes: k141_43_175

27. 2 ketogluconate transporter (2DHGLCNkt_tpp)
   2-Dehydro-D-gluconate [periplasm] + H+ [periplasm] → 2-Dehydro-D-gluconate [cytosol] + H+ [cytosol]
   Genes: k141_76_34

28. D Glycerate 2 phosphate phosphate antiporter periplasm (2PGt6pp)
   D-Glycerate 2-phosphate [periplasm] + Phosphate [cytosol] → D-Glycerate 2-phosphate [cytosol] + Phosphate [periplasm]
   Genes: k141_28_12

29. H+/Isovalerate symport (periplasm) (3MBt2pp)
   3-Methylbutanoic acid [periplasm] + H+ [periplasm] → 3-Methylbutanoic acid [cytosol] + H+ [cytosol]
   Genes: k141_121_71

30. Na+/Isovalerate symport (periplasm) (3MBt4pp)
   3-Methylbutanoic acid [periplasm] + Sodium [periplasm] → 3-Methylbutanoic acid [cytosol] + Sodium [cytosol]
   Genes: k141_121_71

31. 3 Phospho D glycerate phosphate antiporter periplasm (3PGt6pp)
   3-Phospho-D-glycerate [periplasm] + Phosphate [cytosol] → 3-Phospho-D-glycerate [cytosol] + Phosphate [periplasm]
   Genes: k141_28_12

32. 3,4DHBZ1t LPAREN pp RPAREN (3_4DHBZ1t_pp)
   3,4-Dihydroxybenzoate [periplasm] + H+ [periplasm] → 3,4-Dihydroxybenzoate [cytosol] + H+ [cytosol]
   Genes: k141_155_91

33. P-aminobenzoyl glutamate:H+ symporter (4ABZGLUtr)
   4-aminobenzoyl-glutamate [periplasm] + H+ [periplasm] → 4-aminobenzoyl-glutamate [cytosol] + H+ [cytosol]
   Genes: k141_157_13

34. 4 hydroxyphenylacetate transport in via proton symport periplasm (4HOXPACt2pp)
   4-Hydroxyphenylacetate [periplasm] + H+ [periplasm] → 4-Hydroxyphenylacetate [cytosol] + H+ [cytosol]
   Genes: k141_26_70

35. 4 hydroxyphenylacetate transport in via proton symport periplasm (4HOXPACt2pp_1)
   4 Hydroxyphenylacetic acid C8H8O3 [periplasm] + H+ [periplasm] → 4 Hydroxyphenylacetic acid C8H8O3 [cytosol] + H+ [cytosol]
   Genes: k141_26_70

36. 4-hydroxy-L-threonine transport (4HTHRtrpp)
   4-Hydroxy-L-threonine [periplasm] + H+ [periplasm] → 4-Hydroxy-L-threonine [cytosol] + H+ [cytosol]
   Genes: k141_86_148

37. 4 Oxopentanoate transport via Na symport (4OXPTNtpp)
   4 Oxopentanoate [periplasm] + Sodium [periplasm] → 4 Oxopentanoate [cytosol] + Sodium [cytosol]
   Genes: k141_121_71

38. 5-Dehydro-D-gluconate transport via proton symport, reversible (periplasm) (5DGLCNt2rpp)
   5-Dehydro-D-gluconate [periplasm] + H+ [periplasm] → 5-Dehydro-D-gluconate [cytosol] + H+ [cytosol]
   Genes: k141_59_73

39. 5-Methylthio-D-ribose transport via proton symport (periplasm) (5MTRtpp)
   5-Methylthio-D-ribose [periplasm] + H+ [periplasm] → 5-Methylthio-D-ribose [cytosol] + H+ [cytosol]

40. Acetoacetate transport via proton symport  (periplasm) (ACACt2pp)
   Acetoacetate [periplasm] + H+ [periplasm] → Acetoacetate [cytosol] + H+ [cytosol]
   Genes: k141_155_174

41. Acetaldehyde reversible transport (periplasm) (ACALDtpp)
   Acetaldehyde [periplasm] ⇌ Acetaldehyde [cytosol]
   Genes: none (spontaneous)

42. N-acetylneuraminate proton symport (periplasm) (ACNAMt2pp)
   N-Acetylneuraminate [periplasm] + H+ [periplasm] → N-Acetylneuraminate [cytosol] + H+ [cytosol]
   Genes: k141_86_245

43. Citrate transport via sodium symport  periplasm (ACONCt4pp)
   Cis-Aconitate [periplasm] + Sodium [periplasm] → Cis-Aconitate [cytosol] + Sodium [cytosol]

44. O-Acetyl-L-serine export via facilitated transport (ACSERtpp)
   O-Acetyl-L-serine [cytosol] → O-Acetyl-L-serine [periplasm]
   Genes: k141_154_37 or k141_75_147

45. Acetate reversible transport via proton symport (periplasm) (ACt2rpp)
   Acetate [periplasm] + H+ [periplasm] → Acetate [cytosol] + H+ [cytosol]
   Genes: k141_121_71 or k141_46_126

46. Na+/Acetate symport (periplasm) (ACt4pp)
   Acetate [periplasm] + Sodium [periplasm] → Acetate [cytosol] + Sodium [cytosol]
   Genes: k141_121_71

47. Acetate transport in via proton symport (ACt5pp)
   Acetate [periplasm] + 2 H+ [periplasm] → Acetate [cytosol] + 2 H+ [cytosol]
   Genes: k141_39_12

48. Adenine transport via proton symport (reversible) (periplasm) (ADEt2rpp)
   Adenine [periplasm] + H+ [periplasm] → Adenine [cytosol] + H+ [cytosol]
   Genes: k141_56_59 or k141_76_57 or k141_76_6

49. Adenosine transport in via proton symport (periplasm) (ADNt2pp)
   Adenosine [periplasm] + H+ [periplasm] → Adenosine [cytosol] + H+ [cytosol]
   Genes: k141_142_126 or k141_153_4

50. AEP transport via ABC system periplasm (AEPabcpp)
   2-Aminoethylphosphonate [periplasm] + ATP [cytosol] + H2O [cytosol] → 2-Aminoethylphosphonate [cytosol] + ADP [cytosol] + H+ [cytosol] + Phosphate [cytosol]
   Genes: k141_142_148 or (k141_46_72 and k141_70_75) or (k141_121_37 and k141_121_38 and k141_121_39)

51. Aminoimidazole riboside facilitated transport periplasm (AIRStpp)
   Aminoimidazole-riboside [periplasm] ⇌ Aminoimidazole-riboside [cytosol]

52. 2-oxoglutarate reversible transport via symport (periplasm) (AKGt2rpp)
   2-Oxoglutarate [periplasm] + H+ [periplasm] → 2-Oxoglutarate [cytosol] + H+ [cytosol]
   Genes: k141_154_47

53. D-alanyl-D-alanine (DalaDala) transport via ABC system (periplasm) (ALAALAabcpp)
   D-Alanyl-D-alanine [periplasm] + ATP [cytosol] + H2O [cytosol] → ADP [cytosol] + D-Alanyl-D-alanine [cytosol] + H+ [cytosol] + Phosphate [cytosol]
   Genes: (k141_13_10 and k141_13_12 and k141_13_8 and k141_13_9) or (k141_103_3 and k141_103_4 and k141_103_5 and k141_103_6 and k141_103_7) or (k141_13_10 and k141_13_11 and k141_13_12 and k141_13_8 and k141_13_9)

54. Allantoin transport in via proton symport (periplasm) (ALLTNt2rpp)
   Allantoin [periplasm] + H+ [periplasm] → Allantoin [cytosol] + H+ [cytosol]
   Genes: k141_184_14

55. D-allose transport via ABC system (periplasm) (ALLabcpp)
   D-Allose [periplasm] + ATP [cytosol] + H2O [cytosol] → ADP [cytosol] + D-Allose [cytosol] + H+ [cytosol] + Phosphate [cytosol]
   Genes: k141_155_101 and k141_76_89 and k141_76_90

56. Ampicilin transport  periplasm (APCtpp)
   Ampicillin [periplasm] → Ampicillin [cytosol]

57. L-asparagine reversible transport via proton symport (periplasm) (ASNt2rpp)
   L-Asparagine [periplasm] + H+ [periplasm] → L-Asparagine [cytosol] + H+ [cytosol]
   Genes: k141_63_4

58. Arsenite efflux via ATP hydrolysis (periplasm) (ASO3t8pp), EC 3.6.3.16
   Arsenite [cytosol] + ATP [cytosol] + H2O [cytosol] → ADP [cytosol] + Arsenite [periplasm] + H+ [cytosol] + Phosphate [cytosol]
   Genes: k141_11_27

59. Arsenate reversible transport via symport (periplasm) (ASO4rt2rpp)
   Arsenate [periplasm] + H+ [periplasm] → Arsenate [cytosol] + H+ [cytosol]
   Genes: k141_11_37 or k141_86_22

60. L-aspartate transport via ABC system (periplasm) (ASPabcpp), EC 3.6.3.21
   L-Aspartate [periplasm] + ATP [cytosol] + H2O [cytosol] → ADP [cytosol] + L-Aspartate [cytosol] + H+ [cytosol] + Phosphate [cytosol]
   Genes: (k141_185_31 and k141_185_32 and k141_185_33 and k141_185_34) or (k141_86_287 and k141_86_288 and k141_86_289 and k141_86_290)

61. L-aspartate uptake via facillitated diffusion (ASPtpp)
   L-Aspartate [periplasm] ⇌ L-Aspartate [cytosol]
   Genes: k141_69_28

62. Succinate:aspartate antiporter (periplasm) (SUCASPtpp)
   L-Aspartate [periplasm] + Succinate [cytosol] ⇌ L-Aspartate [cytosol] + Succinate [periplasm]
   Genes: k141_121_18 or k141_185_57 or k141_26_243

63. Succinate transport via diffusion in (periplasm) (SUCCt1pp)
   Succinate [periplasm] ⇌ Succinate [cytosol]
   Genes: k141_69_28

64. Citrate transport via succinate antiport (periplasm) (CITt7pp)
   Citrate [periplasm] + Succinate [cytosol] → Citrate [cytosol] + Succinate [periplasm]
   Genes: k141_185_66

65. Succinate transport via proton symport (2 H) (periplasm) (SUCCt2_2pp)
   2 H+ [periplasm] + Succinate [periplasm] → 2 H+ [cytosol] + Succinate [cytosol]
   Genes: k141_39_12 or k141_46_126

66. Succinate:fumarate antiporter (periplasm) (SUCFUMtpp)
   Fumarate [periplasm] + Succinate [cytosol] ⇌ Fumarate [cytosol] + Succinate [periplasm]
   Genes: k141_121_18 or k141_185_57 or k141_26_243

67. Fumarate transport via diffusion in (periplasm) (FUMt1pp)
   Fumarate [periplasm] ⇌ Fumarate [cytosol]
   Genes: k141_69_28

68. Succintate transport via proton symport (3 H) (periplasm) (SUCCt2_3pp)
   3 H+ [periplasm] + Succinate [periplasm] → 3 H+ [cytosol] + Succinate [cytosol]
   Genes: k141_121_18 or k141_26_243

69. Succinate:malate antiporter (periplasm) (SUCMALtpp)
   L-Malate [periplasm] + Succinate [cytosol] ⇌ L-Malate [cytosol] + Succinate [periplasm]
   Genes: k141_121_18 or k141_185_57 or k141_26_243

70. Succinate:D-tartrate antiporter (periplasm) (SUCTARTtpp)
   Succinate [cytosol] + D-tartrate [periplasm] ⇌ Succinate [periplasm] + D-tartrate [cytosol]
   Genes: k141_121_18

71. Tartrate/succinate antiporter (periplasm) (TARTRt7pp)
   Succinate [cytosol] + L-tartrate [periplasm] ⇌ Succinate [periplasm] + L-tartrate [cytosol]
   Genes: k141_86_96

72. D Tartrate facilitated transport periplasm (TARTRDtpp)
   D-tartrate [periplasm] ⇌ D-tartrate [cytosol]
   Genes: k141_177_1

73. Aspartate transport via proton symport (2 H) (periplasm) (ASPt2_2pp)
   L-Aspartate [periplasm] + 2 H+ [periplasm] → L-Aspartate [cytosol] + 2 H+ [cytosol]
   Genes: k141_39_12

74. L-asparate transport via proton symport (3 H) (periplasm) (ASPt2_3pp)
   L-Aspartate [periplasm] + 3 H+ [periplasm] → L-Aspartate [cytosol] + 3 H+ [cytosol]
   Genes: k141_121_18 or k141_26_243

75. L-aspartate transport in via proton symport (periplasm) (ASPt2pp)
   L-Aspartate [periplasm] + H+ [periplasm] → L-Aspartate [cytosol] + H+ [cytosol]
   Genes: k141_121_61

76. Beta-alanine transport in via proton symport (periplasm) (BALAt2pp)
   Beta-Alanine [periplasm] + H+ [periplasm] → Beta-Alanine [cytosol] + H+ [cytosol]
   Genes: k141_26_176 or k141_43_9 or k141_85_31

77. Bicarbonate transport via ABC system (periplasm) (BCT1_syn)
   ATP [cytosol] + H2O [cytosol] + Bicarbonate [periplasm] → ADP [cytosol] + H+ [cytosol] + Bicarbonate [cytosol] + Phosphate [cytosol]
   Genes: k141_77_112

78. Biotin transport via proton symport (periplasm) (BTNt2ipp)
   Biotin [periplasm] + H+ [periplasm] → Biotin [cytosol] + H+ [cytosol]

79. Butanesulfonate transport via ABC system (periplasm) (BUTSO3abcpp)
   ATP [cytosol] + Butanesulfonate [periplasm] + H2O [cytosol] → ADP [cytosol] + Butanesulfonate [cytosol] + H+ [cytosol] + Phosphate [cytosol]
   Genes: k141_41_92 or k141_77_112 or (k141_41_92 and k141_41_95) or (k141_77_112 and k141_77_113) or (k141_41_92 and k141_41_94 and k141_41_95) or (k141_77_111 and k141_77_112 and k141_77_113)

80. Butyrate transport via proton symport, reversible (periplasm) (BUTt2rpp)
   Butyrate (n-C4:0) [periplasm] + H+ [periplasm] → Butyrate (n-C4:0) [cytosol] + H+ [cytosol]
   Genes: k141_121_71 or k141_155_174

81. Butyrate transport via sodium symport (periplasm) (BUTt4pp)
   Butyrate (n-C4:0) [periplasm] + Sodium [periplasm] → Butyrate (n-C4:0) [cytosol] + Sodium [cytosol]
   Genes: k141_121_71

82. Benzyl alcohol transport in via proton symport (periplasm) (BZALCt2pp)
   Benzyl alcohol [periplasm] + H+ [periplasm] → Benzyl alcohol [cytosol] + H+ [cytosol]

83. Benzoate transport in via proton symport (periplasm) (BZt1pp)
   Benzoate [periplasm] + H+ [periplasm] → Benzoate [cytosol] + H+ [cytosol]
   Genes: k141_77_103

84. Benzoate transport in via proton symport  2H (BZt2_pp)
   Benzoate [periplasm] + 2 H+ [periplasm] → Benzoate [cytosol] + 2 H+ [cytosol]
   Genes: k141_39_12

85. Calcium transport via ABC system (periplasm) (CA2abcpp), EC 3.6.3.8
   ATP [cytosol] + Calcium [periplasm] + H2O [cytosol] → ADP [cytosol] + Calcium [cytosol] + H+ [cytosol] + Phosphate [cytosol]
   Genes: k141_26_142

86. Catechol transport via diffusion   periplasm (CATECHOLtpp)
   Catechol [periplasm] ⇌ Catechol [cytosol]

87. L-Cysteinylglycine (Cys-Gly) transport via ABC system (periplasm) (CGLYabcpp)
   ATP [cytosol] + Cys Gly [periplasm] + H2O [cytosol] → ADP [cytosol] + Cys Gly [cytosol] + H+ [cytosol] + Phosphate [cytosol]
   Genes: k141_103_3 and k141_103_4 and k141_103_5 and k141_103_6 and k141_103_7

88. Citrate proton symport periplasm (CITt_kt)
   Citrate [periplasm] + H+ [periplasm] → Citrate [cytosol] + H+ [cytosol]
   Genes: k141_154_47 or k141_173_69

89. Chloramphenicol transport via diffusion  periplasm to cytosol (CMt2ppi)
   Chloramphenicol [periplasm] → Chloramphenicol [cytosol]

90. CO2 transporter via diffusion (periplasm) (CO2tpp)
   CO2 [periplasm] ⇌ CO2 [cytosol]
   Genes: none (spontaneous)

91. Coprogen transport via ABC system (periplasm) (CPGNabcpp)
   ATP [cytosol] + Coprogen [periplasm] + H2O [cytosol] → ADP [cytosol] + Coprogen [cytosol] + H+ [cytosol] + Phosphate [cytosol]
   Genes: k141_130_12 and k141_130_13 and k141_130_14

92. Creatine transport via proton symport  reversible  periplasm (CREATtpp)
   Creatine cytosol [periplasm] + H+ [periplasm] → Creatine cytosol [cytosol] + H+ [cytosol]
   Genes: k141_121_32

93. L-carnitine transport via ABC system (periplasm) (CRNabcpp)
   ATP [cytosol] + L-Carnitine [periplasm] + H2O [cytosol] → ADP [cytosol] + L-Carnitine [cytosol] + H+ [cytosol] + Phosphate [cytosol]
   Genes: (k141_155_75 and k141_155_76) or (k141_43_23 and k141_43_24) or (k141_43_23 and k141_43_24 and k141_43_25)

94. L-carnitine outward transport (H+ antiport) (CRNt2rpp)
   L-Carnitine [periplasm] + H+ [periplasm] → L-Carnitine [cytosol] + H+ [cytosol]
   Genes: k141_121_32

95. Carnitine/butyrobetaine antiporter (periplasm) (CRNt7pp)
   L-Carnitine [periplasm] + Gamma-butyrobetaine [cytosol] → L-Carnitine [cytosol] + Gamma-butyrobetaine [periplasm]
   Genes: k141_46_96

96. Cytosine transport in via proton symport (periplasm) (CSNt2pp)
   Cytosine [periplasm] + H+ [periplasm] → Cytosine [cytosol] + H+ [cytosol]
   Genes: k141_77_86

97. Crotonobetaine transport via ABC system (periplasm) (CTBTabcpp)
   ATP [cytosol] + Crotonobetaine [periplasm] + H2O [cytosol] → ADP [cytosol] + Crotonobetaine [cytosol] + H+ [cytosol] + Phosphate [cytosol]
   Genes: k141_43_23 and k141_43_24 and k141_43_25

98. Cronobetaine outward transport (H+ antiport) (CTBTt2rpp)
   Crotonobetaine [periplasm] + H+ [periplasm] ⇌ Crotonobetaine [cytosol] + H+ [cytosol]
   Genes: k141_121_32

99. Copper transport via ABC system (periplasm) (CUabcpp), EC 3.6.3.4
   ATP [cytosol] + Copper [periplasm] + H2O [cytosol] → ADP [cytosol] + Copper [cytosol] + H+ [cytosol] + Phosphate [cytosol]
   Genes: k141_170_17 or (k141_137_6 and k141_163_38)

100. Cyanate transport via proton symport  periplasm (CYANt2pp)
   Hydrogen cyanide [periplasm] + H+ [periplasm] → Hydrogen cyanide [cytosol] + H+ [cytosol]
   Genes: k141_163_110 or k141_77_91

101. Cyanate transport via proton symport (periplasm) (CYNTt2pp)
   Cyanate [periplasm] + H+ [periplasm] → Cyanate [cytosol] + H+ [cytosol]
   Genes: k141_77_91

102. D-cysteine uptake via ABC system (periplasm) (CYSDabcpp)
   ATP [cytosol] + D-Cysteine [periplasm] + H2O [cytosol] → ADP [cytosol] + D-Cysteine [cytosol] + H+ [cytosol] + Phosphate [cytosol]

103. Cytidine transport in via proton symport (periplasm) (CYTDt2pp)
   Cytidine [periplasm] + H+ [periplasm] → Cytidine [cytosol] + H+ [cytosol]
   Genes: k141_142_126 or k141_153_4

104. Deoxyadenosine transport in via proton symport (periplasm) (DADNt2pp)
   Deoxyadenosine [periplasm] + H+ [periplasm] → Deoxyadenosine [cytosol] + H+ [cytosol]
   Genes: k141_142_126 or k141_153_4

105. D-alanine transport via ABC peptide transporter (DALAabcpp)
   D-Alanine [periplasm] + ATP [cytosol] + H2O [cytosol] → ADP [cytosol] + D-Alanine [cytosol] + H+ [cytosol] + Phosphate [cytosol]
   Genes: k141_59_23 and k141_59_26 and k141_59_27 and k141_59_28 and k141_59_29

106. D-alanine transport in via proton symport (periplasm) (DALAt2pp)
   D-Alanine [periplasm] + H+ [periplasm] → D-Alanine [cytosol] + H+ [cytosol]
   Genes: k141_26_176 or k141_85_31

107. M-diaminopimelic acid ABC transport (periplasm) (DAPabcpp)
   Meso-2,6-Diaminoheptanedioate [periplasm] + ATP [cytosol] + H2O [cytosol] → Meso-2,6-Diaminoheptanedioate [cytosol] + ADP [cytosol] + H+ [cytosol] + Phosphate [cytosol]
   Genes: k141_173_17

108. Deoxycytidine transport in via proton symport (periplasm) (DCYTt2pp)
   Deoxycytidine [periplasm] + H+ [periplasm] → Deoxycytidine [cytosol] + H+ [cytosol]
   Genes: k141_142_126 or k141_153_4

109. 2-dehydro-3-deoxy-D-gluconate transport via proton symport, reversible (periplasm) (DDGLCNt2rpp)
   2-Dehydro-3-deoxy-D-gluconate [periplasm] + H+ [periplasm] → 2-Dehydro-3-deoxy-D-gluconate [cytosol] + H+ [cytosol]
   Genes: k141_17_61

110. Deoxyguanosine transport in via proton symport (periplasm) (DGSNt2pp)
   Deoxyguanosine [periplasm] + H+ [periplasm] → Deoxyguanosine [cytosol] + H+ [cytosol]
   Genes: k141_153_4

111. Deoxyinosine transport in via proton symport (periplasm) (DINSt2pp)
   Deoxyinosine [periplasm] + H+ [periplasm] → Deoxyinosine [cytosol] + H+ [cytosol]
   Genes: k141_153_4

112. Deoxy D ribose transport via proton symport periplasm (DRIBtpp)
   Deoxyribose [periplasm] + H+ [periplasm] → Deoxyribose [cytosol] + H+ [cytosol]
   Genes: k141_43_143

113. D-serine transport in via proton symport (periplasm) (DSERt2pp)
   H+ [periplasm] + D-Serine [periplasm] → H+ [cytosol] + D-Serine [cytosol]
   Genes: k141_26_176 or k141_85_31

114. Deoxyuridine transport in via proton symport (periplasm) (DURIt2pp)
   Deoxyuridine [periplasm] + H+ [periplasm] → Deoxyuridine [cytosol] + H+ [cytosol]
   Genes: k141_142_126 or k141_153_4

115. 1-deoxy-d-xyluose transport (DXYLUDtpp)
   1-deoxy-D-xylulose [periplasm] + H+ [periplasm] → 1-deoxy-D-xylulose [cytosol] + H+ [cytosol]

116. D-lactate transport via proton symport (periplasm) (D_LACt2pp)
   H+ [periplasm] + D-Lactate [periplasm] → H+ [cytosol] + D-Lactate [cytosol]
   Genes: k141_56_10 or k141_86_2

117. Ethanolamine transport in via proton symport (ETHAt2pp)
   Ethanolamine [periplasm] + H+ [periplasm] → Ethanolamine [cytosol] + H+ [cytosol]
   Genes: k141_142_169

118. Ethanesulfonate transport via ABC system (periplasm) (ETHSO3abcpp)
   ATP [cytosol] + Ethanesulfonate [periplasm] + H2O [cytosol] → ADP [cytosol] + Ethanesulfonate [cytosol] + H+ [cytosol] + Phosphate [cytosol]
   Genes: k141_41_92 or k141_77_112 or (k141_41_92 and k141_41_95) or (k141_77_112 and k141_77_113) or (k141_41_92 and k141_41_94 and k141_41_95) or (k141_77_111 and k141_77_112 and k141_77_113)

119. Ethanol reversible transport via diffusion (periplasm) (ETOHtrpp)
   Ethanol [periplasm] ⇌ Ethanol [cytosol]
   Genes: none (spontaneous)

120. Fructose-6-phosphate transport via phosphate antiport (periplasm) (F6Pt6_2pp)
   D-Fructose 6-phosphate [periplasm] + 2 Phosphate [cytosol] → D-Fructose 6-phosphate [cytosol] + 2 Phosphate [periplasm]
   Genes: k141_76_8

121. Fatty-acid--CoA ligase (butanoate transport via vectoral Co-A coupling) (FACOAL40t2pp)
   ATP [cytosol] + Butyrate (n-C4:0) [periplasm] + CoA [cytosol] + H+ [periplasm] → AMP [cytosol] + Butanoyl-CoA [cytosol] + H+ [cytosol] + Diphosphate [cytosol]
   Genes: k141_46_99

122. Fatty-acid--CoA ligase (isovalerate transport via vectoral Co-A coupling) (FACOAL50It2pp)
   3-Methylbutanoic acid [periplasm] + ATP [cytosol] + CoA [cytosol] + H+ [periplasm] → AMP [cytosol] + H+ [cytosol] + Isovaleryl-CoA [cytosol] + Diphosphate [cytosol]
   Genes: k141_46_99

123. Fatty-acid--CoA ligase (pentanoate / valerate transport via vectoral Co-A coupling) (FACOAL50t2pp)
   ATP [cytosol] + CoA [cytosol] + H+ [periplasm] + Pentanoate [periplasm] → AMP [cytosol] + H+ [cytosol] + Diphosphate [cytosol] + Pentanoyl-CoA [cytosol]
   Genes: k141_163_96 or k141_46_99 or k141_75_14

124. FAD transporter, periplasm (FADt)
   FAD [cytosol] → FAD [periplasm]
   Genes: k141_30_3

125. Formaldehyde transport via diffusion (periplasm) (FALDtpp)
   Formaldehyde [periplasm] ⇌ Formaldehyde [cytosol]
   Genes: none (spontaneous)

126. Iron (III) transport via ABC system (GTP) (periplasm) (FE3Gabcpp)
   Iron (Fe3+) [periplasm] + GTP [cytosol] + H2O [cytosol] → Iron (Fe3+) [cytosol] + GDP [cytosol] + H+ [cytosol] + Phosphate [cytosol]
   Genes: k141_59_80

127. Enterochelin transport2 via ABC system periplasm (FEENTER2tpp)
   ATP [cytosol] + Enterochelin [cytosol] + H2O [cytosol] → ADP [cytosol] + Enterochelin [periplasm] + H+ [cytosol] + Phosphate [cytosol]
   Genes: k141_170_51 or k141_70_20

128. Enterochelin transport (secretion) (FEENTERtpp)
   Enterochelin [cytosol] + H+ [periplasm] → Enterochelin [periplasm] + H+ [cytosol]
   Genes: k141_185_86

129. FMN transporter, periplasm (FMNt)
   FMN C17H19N4O9P [cytosol] → FMN C17H19N4O9P [periplasm]
   Genes: k141_30_3

130. Fructoselysine transport via proton symport (periplasm) (FRULYSt2pp)
   Fructoselysine [periplasm] + H+ [periplasm] → Fructoselysine [cytosol] + H+ [cytosol]

131. D-fructuronate transport via proton symport, reversible (periplasm) (FRUURt2rpp)
   D-Fructuronate [periplasm] + H+ [periplasm] → D-Fructuronate [cytosol] + H+ [cytosol]
   Genes: k141_26_106

132. L-fucose transport via proton symport (periplasm) (FUCtpp)
   L-Fucose [periplasm] + H+ [periplasm] → L-Fucose [cytosol] + H+ [cytosol]
   Genes: k141_43_143

133. Fumarate transport via proton symport (2 H) (periplasm) (FUMt2_2pp)
   Fumarate [periplasm] + 2 H+ [periplasm] → Fumarate [cytosol] + 2 H+ [cytosol]
   Genes: k141_39_12

134. Fumarate transport via proton symport (3 H) (periplasm) (FUMt2_3pp)
   Fumarate [periplasm] + 3 H+ [periplasm] → Fumarate [cytosol] + 3 H+ [cytosol]
   Genes: k141_121_18 or k141_185_57 or k141_26_243

135. Sn-glycerol-3-phosphocholine transport via ABC system (periplasm) (G3PCabcpp)
   ATP [cytosol] + Sn-Glycero-3-phosphocholine [periplasm] + H2O [cytosol] → ADP [cytosol] + Sn-Glycero-3-phosphocholine [cytosol] + H+ [cytosol] + Phosphate [cytosol]
   Genes: k141_59_31 and k141_59_32 and k141_59_33 and k141_59_34

136. Sn-glycerol-3-phosphoethanolamine transport via ABC system (periplasm) (G3PEabcpp)
   ATP [cytosol] + Sn-Glycero-3-phosphoethanolamine [periplasm] + H2O [cytosol] → ADP [cytosol] + Sn-Glycero-3-phosphoethanolamine [cytosol] + H+ [cytosol] + Phosphate [cytosol]
   Genes: k141_59_31 and k141_59_32 and k141_59_33 and k141_59_34

137. Sn-glycerol-3-phosphoglycerol transport via ABC system (periplasm) (G3PGabcpp)
   ATP [cytosol] + Glycerophosphoglycerol [periplasm] + H2O [cytosol] → ADP [cytosol] + Glycerophosphoglycerol [cytosol] + H+ [cytosol] + Phosphate [cytosol]
   Genes: k141_59_31 and k141_59_32 and k141_59_33 and k141_59_34

138. Sn-glycerol-3-phosphoethanolamine transport via ABC system (periplasm) (G3PIabcpp)
   ATP [cytosol] + Sn-Glycero-3-phospho-1-inositol [periplasm] + H2O [cytosol] → ADP [cytosol] + Sn-Glycero-3-phospho-1-inositol [cytosol] + H+ [cytosol] + Phosphate [cytosol]
   Genes: k141_59_31 and k141_59_32 and k141_59_33 and k141_59_34

139. Sn-glycerol-3-phosphoserine transport via ABC system (periplasm) (G3PSabcpp)
   ATP [cytosol] + Glycerophosphoserine [periplasm] + H2O [cytosol] → ADP [cytosol] + Glycerophosphoserine [cytosol] + H+ [cytosol] + Phosphate [cytosol]
   Genes: k141_59_31 and k141_59_32 and k141_59_33 and k141_59_34

140. Glucose-6-phosphate transport via phosphate antiport (periplasm) (G6Pt6_2pp)
   D-Glucose 6-phosphate [periplasm] + 2 Phosphate [cytosol] → D-Glucose 6-phosphate [cytosol] + 2 Phosphate [periplasm]
   Genes: k141_76_8

141. L-galactonate transport via proton symport (periplasm) (GALCTNLt2pp)
   L-Galactonate [periplasm] + H+ [periplasm] → L-Galactonate [cytosol] + H+ [cytosol]
   Genes: k141_26_61

142. D-galactonate transport via proton symport (periplasm) (GALCTNt2pp)
   D-Galactonate [periplasm] + H+ [periplasm] → D-Galactonate [cytosol] + H+ [cytosol]
   Genes: k141_76_34

143. D-galactarte transport via proton symport, reversible (periplasm) (GALCTt2rpp)
   D-Galactarate [periplasm] + H+ [periplasm] → D-Galactarate [cytosol] + H+ [cytosol]
   Genes: k141_28_5 or k141_43_131 or k141_76_34 or k141_86_158

144. D-galacturonate transport via proton symport, reversible (periplasm) (GALURt2rpp)
   D-Galacturonate [periplasm] + H+ [periplasm] → D-Galacturonate [cytosol] + H+ [cytosol]
   Genes: k141_86_123 or (k141_153_13 and k141_153_15)

145. D-galactose transport via ABC system (periplasm) (GALabcpp), EC 3.6.3.17
   ATP [cytosol] + D-Galactose [periplasm] + H2O [cytosol] → ADP [cytosol] + D-Galactose [cytosol] + H+ [cytosol] + Phosphate [cytosol]
   Genes: (k141_155_100 and k141_155_101 and k141_155_102) or (k141_26_155 and k141_26_156 and k141_26_158) or (k141_26_155 and k141_26_156 and k141_26_157 and k141_26_158)

146. D-galactose transport in via proton symport (periplasm) (GALt2pp)
   D-Galactose [periplasm] + H+ [periplasm] → D-Galactose [cytosol] + H+ [cytosol]
   Genes: k141_153_28

147. D-Glucosamine 6-phosphate transport via phosphate antiport (periplasm) (GAM6Pt6_2pp)
   D-Glucosamine 6-phosphate [periplasm] + 2 Phosphate [cytosol] → D-Glucosamine 6-phosphate [cytosol] + 2 Phosphate [periplasm]
   Genes: k141_76_8

148. D-gluconate transport via proton symport, reversible (periplasm) (GLCNt2rpp)
   D-Gluconate [periplasm] + H+ [periplasm] → D-Gluconate [cytosol] + H+ [cytosol]
   Genes: k141_26_106 or k141_59_46 or k141_59_73